AGORA2 Lactobacillus acidipiscis KCTC 13900: Fatty acid oxidation
Organism: Lactobacillus acidipiscis KCTC 13900
8 reactions and 5 genes.
Reactions are grouped by the subsystem they have in other AGORA2 strains.

- Acetyl-CoA + Butanoyl-CoA <-> 3-Oxohexanoyl-CoA + CoA in the cytoplasm. acetyl-CoA C-acyltransferase (butanoyl-CoA) (r) (EC 2.3.1.16), encoded by GSS_RS02700 or GSS_RS02700.
- Acetyl-CoA + Hexanoyl-CoA (n-C6:0CoA) <-> 3-Oxooctanoyl-CoA + CoA in the cytoplasm. acetyl-CoA C-acyltransferase (hexanoyl-CoA) (r) (EC 2.3.1.16), encoded by GSS_RS02700.
- Acetyl-CoA + Octanoyl-CoA (n-C8:0CoA) <-> 3-Oxodecanoyl-CoA + CoA in the cytoplasm. acetyl-CoA C-acyltransferase (octanoyl-CoA) (r) (EC 2.3.1.16), encoded by GSS_RS02700.
- Acetyl-CoA + Decanoyl-CoA (n-C10:0CoA) <-> 3-Oxododecanoyl-CoA + CoA in the cytoplasm. acetyl-CoA C-acyltransferase (decanoyl-CoA) (r) (EC 2.3.1.16), encoded by GSS_RS02700.
- Acetyl-CoA + Dodecanoyl-CoA (n-C12:0CoA) <-> 3-Oxotetradecanoyl-CoA + CoA in the cytoplasm. acetyl-CoA C-acyltransferase (dodecanoyl-CoA) (r) (EC 2.3.1.16), encoded by GSS_RS02700.
- Acetyl-CoA + Tetradecanoyl-CoA (n-C14:0CoA) <-> 3-oxopalmitoyl-CoA(4-) + CoA in the cytoplasm. acetyl-CoA C-acyltransferase (tetradecanoyl-CoA) (r) (EC 2.3.1.16), encoded by GSS_RS02700.
- acyl carrier protein + Acetyl-CoA <-> Acetyl-ACP + CoA in the cytoplasm. Acetyl Coenzyme A Acp Transacylase (EC 2.3.1.38), encoded by (GSS_RS09640 or GSS_RS05100) and GSS_RS09660.
- acyl carrier protein + Malonyl-CoA <-> CoA + Malonyl-[acyl-carrier protein] in the cytoplasm. Malonyl Coenzyme A-Acp Transacylase (EC 2.3.1.85), encoded by GSS_RS09650.

Genes: GSS_RS02700, GSS_RS09640, GSS_RS05100, GSS_RS09660, GSS_RS09650